One subsystem of G2M07 (sirno/niche_expansion_data), a genome-scale metabolic model of an organism or community that the file does not name: 12 reactions and 7 genes.
The model file names no subsystems; reactions are grouped by the subsystem or pathway that their identifiers have in BiGG, VMH, KEGG or MetaCyc, so a group may be only a fragment of its pathway.

- H2O + Two linked disacharide pentapeptide and tripeptide murein units (uncrosslinked, middle of chain) -> D-Alanine + Two linked disacharide tetrapeptide and tripeptide murein units (uncrosslinked, middle of chain) in the periplasm. Murein D,D-carboxypeptidase (murein5p3p) (periplasm) (EC 3.4.16.4), encoded by SEED_fig_6666666_304741_peg_2658.
- H2O + Two linked disacharide tetrapeptide and tripeptide murein units (uncrosslinked, middle of chain) -> D-Alanine + Two linked disacharide tripeptide murein units (uncrosslinked, middle of chain) in the periplasm. Murein L,D-carboxypeptidase (murein4p3p) (periplasm) (EC 3.4.17.13), no gene assigned.
- 2 Undecaprenyl-diphospho-N-acetylmuramoyl-(N-acetylglucosamine)-L-ala-D-glu-meso-2,6-diaminopimeloyl-D-ala-D-ala [cytosol] -> 2 H+ [cytosol] + 2 Undecaprenyl diphosphate [cytosol] + Two linked disacharide pentapeptide murein units (uncrosslinked, middle of chain) [periplasm]. Murein polymerizing transglycosylase, encoded by SEED_fig_6666666_304741_peg_244 or SEED_fig_6666666_304741_peg_2653 or SEED_fig_6666666_304741_peg_2765 or SEED_fig_6666666_304741_peg_3216 or (SEED_fig_6666666_304741_peg_244 and SEED_fig_6666666_304741_peg_2653) or (SEED_fig_6666666_304741_peg_244 and SEED_fig_6666666_304741_peg_2765) or (SEED_fig_6666666_304741_peg_244 and SEED_fig_6666666_304741_peg_3216).
- Two linked disacharide pentapeptide murein units (uncrosslinked, middle of chain) -> D-Alanine + Two disacharide linked murein units, pentapeptide crosslinked tetrapeptide (A2pm->D-ala) (middle of chain) in the periplasm. Murein crosslinking transpeptidase 1A:(A2pm->D-ala) (periplasm), encoded by SEED_fig_6666666_304741_peg_2662 or SEED_fig_6666666_304741_peg_2765 or SEED_fig_6666666_304741_peg_3065 or SEED_fig_6666666_304741_peg_3216.
- H2O + Two disacharide linked murein units, pentapeptide crosslinked tetrapeptide (A2pm->D-ala) (middle of chain) -> D-Alanine + Two disacharide linked murein units, tetrapeptide corsslinked tetrapeptide (A2pm->D-ala) (middle of chain) in the periplasm. Murein D,D-carboxypeptidase (murein5px4p) (periplasm) (EC 3.4.16.4), encoded by SEED_fig_6666666_304741_peg_2658.
- Two linked disacharide pentapeptide murein units (uncrosslinked, middle of chain) -> D-Alanyl-D-alanine + Two disacharide linked murein units, pentapeptide corsslinked tripeptide (A2pm->A2pm) (middle of chain) in the periplasm. Murein crosslinking transpeptidase 1B:(A2pm->A2pm) (periplasm), encoded by SEED_fig_6666666_304741_peg_2765 or SEED_fig_6666666_304741_peg_3216.
- H2O + Two linked disacharide pentapeptide murein units (uncrosslinked, middle of chain) -> D-Alanine + Two linked disacharide pentapeptide and tetrapeptide murein units (uncrosslinked, middle of chain) in the periplasm. Murein D,D-carboxypeptidase (murein5p5p) (periplasm) (EC 3.4.16.4), encoded by SEED_fig_6666666_304741_peg_2658.
- H2O + Two linked disacharide pentapeptide and tetrapeptide murein units (uncrosslinked, middle of chain) -> D-Alanine + Two linked disacharide tetrapeptide murein units (uncrosslinked, middle of chain) in the periplasm. Murein D,D-carboxypeptidase (murein5p4p) (periplasm) (EC 3.4.16.4), encoded by SEED_fig_6666666_304741_peg_2658.
- H2O + Two linked disacharide tetrapeptide murein units (uncrosslinked, middle of chain) -> D-Alanine + Two linked disacharide tetrapeptide and tripeptide murein units (uncrosslinked, middle of chain) in the periplasm. Murein L,D-carboxypeptidase (murein4p4p) (periplasm) (EC 3.4.17.13), no gene assigned.
- Undecaprenyl-diphospho-N-acetylmuramoyl-(N-acetylglucosamine)-L-ala-D-glu-meso-2,6-diaminopimeloyl-D-ala-D-ala [cytosol] + Two linked disacharide pentapeptide murein units (uncrosslinked, middle of chain) [periplasm] -> H+ [cytosol] + Undecaprenyl diphosphate [cytosol] + Three linked disacharide pentapeptide murein units (uncrosslinked, middle of chain) [periplasm]. Murein polymerizing transglycosylase 2 (three linked units), encoded by SEED_fig_6666666_304741_peg_244 or SEED_fig_6666666_304741_peg_2653 or SEED_fig_6666666_304741_peg_2765 or SEED_fig_6666666_304741_peg_3216 or (SEED_fig_6666666_304741_peg_244 and SEED_fig_6666666_304741_peg_2653) or (SEED_fig_6666666_304741_peg_244 and SEED_fig_6666666_304741_peg_2765) or (SEED_fig_6666666_304741_peg_244 and SEED_fig_6666666_304741_peg_3216).
- Three linked disacharide pentapeptide murein units (uncrosslinked, middle of chain) -> 2 D-Alanine + Three disacharide linked murein units (pentapeptide crosslinked tetrapeptide (A2pm->D-ala) tetrapeptide corsslinked tetrapeptide (A2pm->D-ala)) (middle of chain) in the periplasm. Murein crosslinking transpeptidase 1A:(A2pm->D-ala) (periplasm), encoded by SEED_fig_6666666_304741_peg_2662 or SEED_fig_6666666_304741_peg_2765 or SEED_fig_6666666_304741_peg_3065 or SEED_fig_6666666_304741_peg_3216.
- H2O + Three disacharide linked murein units (pentapeptide crosslinked tetrapeptide (A2pm->D-ala) tetrapeptide corsslinked tetrapeptide (A2pm->D-ala)) (middle of chain) -> D-Alanine + Three disacharide linked murein units (tetrapeptide crosslinked tetrapeptide (A2pm->D-ala) & tetrapeptide corsslinked tetrapeptide (A2pm->D-ala)) (middle of chain) in the periplasm. Murein D,D-carboxypeptidase (murein5px4px4p) (periplasm) (EC 3.4.16.4), encoded by SEED_fig_6666666_304741_peg_2658.

Genes: SEED_fig_6666666_304741_peg_2662, SEED_fig_6666666_304741_peg_2765, SEED_fig_6666666_304741_peg_3065, SEED_fig_6666666_304741_peg_3216, SEED_fig_6666666_304741_peg_2658, SEED_fig_6666666_304741_peg_244, SEED_fig_6666666_304741_peg_2653

Subsystem: Murein Biosynthesis